Generated from BioCyc Pathway/Genome Database (SystemsBioinformatics/pub-data): FERMENTATION-PWY, PWY-5913, TCA, TCA-GLYOX-BYPASS
Organism: Pseudomonas putida KT2440
4 reactions and 3 genes.

reaction | equation | compartment | EC | gene rule | PMID
IDH (ambiguous) | D-threo-isocitrate + NADP+ <=> oxalosuccinate + NADPH + H+ | CCO-CYTOSOL | - | PP_4011 | -
Oxalosuccinate:NADP+ oxidoreductase (decarboxylating) | oxalosuccinate + H+ <=> 2-oxoglutarate + CO2 | CCO-CYTOSOL | - | PP_4011 | -
IDH (ambiguous) | D-threo-isocitrate + NADP+ <=> 2-oxoglutarate + CO2 + NADPH | CCO-CYTOSOL | 1.1.1.42 | PP_4011 | -
(S)-Malate hydro-lyase | (S)-malate <=> fumarate + H2O | CCO-CYTOSOL | 4.2.1.2 | (PP_0944) or (PP_1755) | -